iECABU_c1320 (pascalaldo/bigg_models_data): Transport, Outer Membrane Porin (part 2 of 2)
Organism: an organism or community that the file does not name
271 reactions and 6 genes.

135. D-glycerate transport via diffusion (extracellular to periplasm)
   (R)-Glycerate [extracellular space] <=> (R)-Glycerate [periplasm]
   Genes: ECABU_c03420 or ECABU_c09680 or ECABU_c16320 or ECABU_c25510

136. glycolate transport via diffusion (extracellular to periplasm)
   Glycolate [extracellular space] <=> Glycolate [periplasm]
   Genes: ECABU_c03420 or ECABU_c09680 or ECABU_c16320 or ECABU_c25510

137. glycerol transport via diffusion (extracellular to periplasm)
   Glycerol [extracellular space] <=> Glycerol [periplasm]
   Genes: ECABU_c03420 or ECABU_c09680 or ECABU_c16320 or ECABU_c25510

138. Glycine transport via diffusion (extracellular to periplasm)
   Glycine [extracellular space] <=> Glycine [periplasm]
   Genes: ECABU_c03420 or ECABU_c09680 or ECABU_c16320 or ECABU_c25510

139. GMP transport via diffusion (extracellular to periplasm)
   GMP [extracellular space] <=> GMP [periplasm]
   Genes: ECABU_c16320 or ECABU_c25510 or ECABU_c03420 or ECABU_c09680

140. guanosine transport via diffusion (extracellular to periplasm)
   Guanosine [extracellular space] <=> Guanosine [periplasm]
   Genes: ECABU_c03420 or ECABU_c09680 or ECABU_c16320 or ECABU_c25510

141. glutathione (ox) transport via diffusion (extracellular to periplasm)
   Oxidized glutathione [extracellular space] <=> Oxidized glutathione [periplasm]
   Genes: ECABU_c03420 or ECABU_c09680 or ECABU_c16320 or ECABU_c25510

142. glutathione transport via diffusion (extracellular to periplasm)
   Reduced glutathione [extracellular space] <=> Reduced glutathione [periplasm]
   Genes: ECABU_c03420 or ECABU_c09680 or ECABU_c16320 or ECABU_c25510

143. GTP transport via diffusion (extracellular to periplasm)
   GTP [extracellular space] <=> GTP [periplasm]
   Genes: ECABU_c03420 or ECABU_c09680 or ECABU_c16320 or ECABU_c25510

144. hydrogen peroxide transport via diffusion (external)
   Hydrogen peroxide [extracellular space] <=> Hydrogen peroxide [periplasm]
   Genes: ECABU_c03420 or ECABU_c09680 or ECABU_c16320 or ECABU_c25510

145. H2O transport via diffusion (extracellular to periplasm)
   H2O [extracellular space] <=> H2O [periplasm]
   Genes: ECABU_c09890 or ECABU_c25510 or ECABU_c03420 or ECABU_c16020 or ECABU_c16320 or ECABU_c09680 (can also be spontaneous)

146. h2s transport via diffusion (extracellular to periplasm)
   Hydrogen sulfide [extracellular space] <=> Hydrogen sulfide [periplasm]
   Genes: ECABU_c03420 or ECABU_c09680 or ECABU_c16320 or ECABU_c25510

147. hydrogen transport via diffusion (extracellular to periplasm)
   H2 [extracellular space] <=> H2 [periplasm]
   Genes: ECABU_c03420 or ECABU_c09680 or ECABU_c16320 or ECABU_c25510

148. 3-hydroxycinnamic acid transport via diffusion (extracellular to periplasm)
   3-hydroxycinnamic acid [extracellular space] <=> 3-hydroxycinnamic acid [periplasm]
   Genes: ECABU_c03420 or ECABU_c09680 or ECABU_c16320 or ECABU_c25510

149. mercury (Hg+2) transport via diffusion (extracellular to periplasm)
   Hg2+ [extracellular space] <=> Hg2+ [periplasm]
   Genes: ECABU_c03420 or ECABU_c09680 or ECABU_c16320 or ECABU_c25510

150. L-histidine transport via diffusion (extracellular to periplasm)
   L-Histidine [extracellular space] <=> L-Histidine [periplasm]
   Genes: ECABU_c03420 or ECABU_c09680 or ECABU_c16320 or ECABU_c25510

151. L-homoserine transport via diffusion (extracellular to periplasm)
   L-Homoserine [extracellular space] <=> L-Homoserine [periplasm]
   Genes: ECABU_c03420 or ECABU_c09680 or ECABU_c16320 or ECABU_c25510

152. 3-(3-hydroxyphenyl)propionate transport via diffusion (extracellular to periplasm)
   3-(3-hydroxy-phenyl)propionate [extracellular space] <=> 3-(3-hydroxy-phenyl)propionate [periplasm]
   Genes: ECABU_c09680 or ECABU_c16320 or ECABU_c25510 or ECABU_c03420

153. Hexanoate transport via diffusion (extracellular to periplasm)
   Hexanoate (n-C6:0) [extracellular space] <=> Hexanoate (n-C6:0) [periplasm]
   Genes: ECABU_c25510 or ECABU_c03420 or ECABU_c09680 or ECABU_c16320

154. Hypoxanthine transport via diffusion (extracellular to periplasm)
   Hypoxanthine [extracellular space] <=> Hypoxanthine [periplasm]
   Genes: ECABU_c03420 or ECABU_c09680 or ECABU_c16320 or ECABU_c25510

155. proton transport via diffusion (extracellular to periplasm)
   H+ [extracellular space] <=> H+ [periplasm]
   Genes: ECABU_c09680 or ECABU_c16320 or ECABU_c25510 or ECABU_c03420

156. L-idonate transport via diffusion (extracellular to periplasm)
   L-Idonate [extracellular space] <=> L-Idonate [periplasm]
   Genes: ECABU_c03420 or ECABU_c09680 or ECABU_c16320 or ECABU_c25510

157. L-isoleucine transport via diffusion (extracellular to periplasm)
   L-Isoleucine [extracellular space] <=> L-Isoleucine [periplasm]
   Genes: ECABU_c03420 or ECABU_c09680 or ECABU_c16320 or ECABU_c25510

158. IMP transport via diffusion (extracellular to periplasm)
   IMP [extracellular space] <=> IMP [periplasm]
   Genes: ECABU_c03420 or ECABU_c09680 or ECABU_c16320 or ECABU_c25510

159. Indole transport via diffusion (extracellular to periplasm)
   Indole [extracellular space] <=> Indole [periplasm]
   Genes: ECABU_c03420 or ECABU_c09680 or ECABU_c16320 or ECABU_c25510

160. inositol transport via diffusion (extracellular to periplasm)
   myo-Inositol [extracellular space] <=> myo-Inositol [periplasm]
   Genes: ECABU_c03420 or ECABU_c09680 or ECABU_c16320 or ECABU_c25510

161. isethionate transport via diffusion (extracellular to periplasm)
   Isethionic acid [extracellular space] <=> Isethionic acid [periplasm]
   Genes: ECABU_c03420 or ECABU_c09680 or ECABU_c16320 or ECABU_c25510

162. potassium transport via diffusion (extracellular to periplasm)
   potassium [extracellular space] <=> potassium [periplasm]
   Genes: ECABU_c03420 or ECABU_c09680 or ECABU_c16320 or ECABU_c25510

163. L-lactate transport via diffusion (extracellular to periplasm)
   L-Lactate [extracellular space] <=> L-Lactate [periplasm]
   Genes: ECABU_c09680 or ECABU_c16320 or ECABU_c25510 or ECABU_c03420

164. L-alanyl-D-glutamate transport via diffusion (extracellular to periplasm)
   L-alanine-D-glutamate [extracellular space] <=> L-alanine-D-glutamate [periplasm]
   Genes: ECABU_c25510 or ECABU_c16320 or ECABU_c03420 or ECABU_c09680

165. L-alanyl-L-glutamate transport via diffusion (extracellular to periplasm)
   L-alanine-L-glutamate [extracellular space] <=> L-alanine-L-glutamate [periplasm]
   Genes: ECABU_c25510 or ECABU_c16320 or ECABU_c03420 or ECABU_c09680

166. Lactose transport via diffusion (extracellular to periplasm)
   Lactose [extracellular space] <=> Lactose [periplasm]
   Genes: ECABU_c03420 or ECABU_c09680 or ECABU_c16320 or ECABU_c25510

167. L-leucine transport via diffusion (extracellular to periplasm)
   L-Leucine [extracellular space] <=> L-Leucine [periplasm]
   Genes: ECABU_c03420 or ECABU_c09680 or ECABU_c16320 or ECABU_c25510

168. lipoate transport via diffusion (extracellular to periplasm)
   Lipoate [extracellular space] <=> Lipoate [periplasm]
   Genes: ECABU_c16320 or ECABU_c25510 or ECABU_c09680 or ECABU_c03420

169. L-lysine transport via diffusion (extracellular to periplasm)
   L-Lysine [extracellular space] <=> L-Lysine [periplasm]
   Genes: ECABU_c03420 or ECABU_c09680 or ECABU_c16320 or ECABU_c25510

170. L-Lyxose transport via diffusion (extracellular to periplasm)
   L-Lyxose [extracellular space] <=> L-Lyxose [periplasm]
   Genes: ECABU_c03420 or ECABU_c09680 or ECABU_c16320 or ECABU_c25510

171. D-Malate transport via diffusion (extracellular to periplasm)
   D-Malate [extracellular space] <=> D-Malate [periplasm]
   Genes: ECABU_c25510 or ECABU_c16320 or ECABU_c03420 or ECABU_c09680

172. Malate transport via diffusion (extracellular to periplasm)
   L-Malate [extracellular space] <=> L-Malate [periplasm]
   Genes: ECABU_c03420 or ECABU_c09680 or ECABU_c16320 or ECABU_c25510

173. Mannose 6-phosphate transport via diffusion (extracellular to periplasm)
   D-Mannose 6-phosphate [extracellular space] <=> D-Mannose 6-phosphate [periplasm]
   Genes: ECABU_c03420 or ECABU_c09680 or ECABU_c16320 or ECABU_c25510

174. 2-O-alpha-mannosyl-D-glycerate transport via diffusion (extracellular to periplasm)
   2(alpha-D-Mannosyl)-D-glycerate [extracellular space] <=> 2(alpha-D-Mannosyl)-D-glycerate [periplasm]
   Genes: ECABU_c03420 or ECABU_c09680 or ECABU_c16320 or ECABU_c25510

175. D-mannose transport via diffusion (extracellular to periplasm)
   D-Mannose [extracellular space] <=> D-Mannose [periplasm]
   Genes: ECABU_c03420 or ECABU_c09680 or ECABU_c16320 or ECABU_c25510

176. melibiose transport via diffusion (extracellular to periplasm)
   Melibiose [extracellular space] <=> Melibiose [periplasm]
   Genes: ECABU_c03420 or ECABU_c09680 or ECABU_c16320 or ECABU_c25510

177. Methanol transport via diffusion (extracellular to periplasm)
   Methanol [extracellular space] <=> Methanol [periplasm]
   Genes: ECABU_c16320 or ECABU_c09680 or ECABU_c25510 or ECABU_c03420

178. D-methionine transport via diffusion (extracellular to periplasm)
   D-Methionine [extracellular space] <=> D-Methionine [periplasm]
   Genes: ECABU_c03420 or ECABU_c09680 or ECABU_c16320 or ECABU_c25510

179. L-methionine S-oxide diffusion (extracellular)
   L-Methionine Sulfoxide [extracellular space] <=> L-Methionine Sulfoxide [periplasm]
   Genes: ECABU_c03420 or ECABU_c09680 or ECABU_c16320 or ECABU_c25510

180. L-methionine R-oxide diffusion (extracellular)
   L-methionine-R-sulfoxide [extracellular space] <=> L-methionine-R-sulfoxide [periplasm]
   Genes: ECABU_c03420 or ECABU_c09680 or ECABU_c16320 or ECABU_c25510

181. L-methionine transport via diffusion (extracellular to periplasm)
   L-Methionine [extracellular space] <=> L-Methionine [periplasm]
   Genes: ECABU_c03420 or ECABU_c09680 or ECABU_c16320 or ECABU_c25510

182. magnesium (Mg+2) transport via diffusion (extracellular to periplasm)
   magnesium [extracellular space] <=> magnesium [periplasm]
   Genes: ECABU_c03420 or ECABU_c09680 or ECABU_c16320 or ECABU_c25510

183. Minocycline transport via diffusion (extracellular to periplasm)
   minocycline [extracellular space] <=> minocycline [periplasm]
   Genes: ECABU_c16320 or ECABU_c25510 or ECABU_c09680 or ECABU_c03420

184. S-methyl-L-methionine transport via diffusion (extracellular to periplasm)
   S-Methyl-L-methionine [extracellular space] <=> S-Methyl-L-methionine [periplasm]
   Genes: ECABU_c03420 or ECABU_c09680 or ECABU_c16320 or ECABU_c25510

185. mannitol transport via diffusion (extracellular to periplasm)
   D-Mannitol [extracellular space] <=> D-Mannitol [periplasm]
   Genes: ECABU_c03420 or ECABU_c09680 or ECABU_c16320 or ECABU_c25510

186. Manganese (Mn+2) transport via diffusion (extracellular to periplasm)
   Mn2+ [extracellular space] <=> Mn2+ [periplasm]
   Genes: ECABU_c03420 or ECABU_c09680 or ECABU_c16320 or ECABU_c25510

187. molybdate transport via diffusion (extracellular to periplasm)
   Molybdate [extracellular space] <=> Molybdate [periplasm]
   Genes: ECABU_c03420 or ECABU_c09680 or ECABU_c16320 or ECABU_c25510

188. methanesulfonate transport via diffusion (extracellular to periplasm)
   methanesulfonate [extracellular space] <=> methanesulfonate [periplasm]
   Genes: ECABU_c03420 or ECABU_c09680 or ECABU_c16320 or ECABU_c25510

189. nitrious oxide transport via diffusion (extracellular to periplasm)
   Nitrous oxide [extracellular space] <=> Nitrous oxide [periplasm]
   Genes: ECABU_c03420 or ECABU_c09680 or ECABU_c16320 or ECABU_c25510

190. Nicotinic acid transport via diffusion (extracellular to periplasm)
   Nicotinate [extracellular space] <=> Nicotinate [periplasm]
   Genes: ECABU_c03420 or ECABU_c09680 or ECABU_c16320 or ECABU_c25510

191. sodium transport via diffusion (extracellular to periplasm)
   Sodium [extracellular space] <=> Sodium [periplasm]
   Genes: ECABU_c03420 or ECABU_c09680 or ECABU_c16320 or ECABU_c25510

192. ammonia transport via diffusion (extracellular to periplasm)
   Ammonium [extracellular space] <=> Ammonium [periplasm]
   Genes: ECABU_c03420 or ECABU_c09680 or ECABU_c16320 or ECABU_c25510

193. nickel transport via diffusion (extracellular to periplasm)
   nickel [extracellular space] <=> nickel [periplasm]
   Genes: ECABU_c03420 or ECABU_c09680 or ECABU_c16320 or ECABU_c25510

194. NMN transport via diffusion (extracellular to periplasm)
   NMN [extracellular space] <=> NMN [periplasm]
   Genes: ECABU_c03420 or ECABU_c09680 or ECABU_c16320 or ECABU_c25510

195. nitrite transport via diffusion (extracellular to periplasm)
   Nitrite [extracellular space] <=> Nitrite [periplasm]
   Genes: ECABU_c03420 or ECABU_c09680 or ECABU_c16320 or ECABU_c25510

196. nitrate transport via diffusion (extracellular to periplasm)
   Nitrate [extracellular space] <=> Nitrate [periplasm]
   Genes: ECABU_c16320 or ECABU_c03420 or ECABU_c09680 or ECABU_c25510

197. nitric oxide transport via diffusion (extracellular to periplasm)
   Nitric oxide [extracellular space] <=> Nitric oxide [periplasm]
   Genes: ECABU_c03420 or ECABU_c09680 or ECABU_c16320 or ECABU_c25510

198. superoxide anion transport via diffusion (extracellular to periplasm)
   Superoxide anion [extracellular space] <=> Superoxide anion [periplasm]
   Genes: ECABU_c16320 or ECABU_c25510 or ECABU_c03420 or ECABU_c09680

199. oxygen transport via diffusion (extracellular to periplasm)
   O2 [extracellular space] <=> O2 [periplasm]
   Genes: ECABU_c03420 or ECABU_c09680 or ECABU_c16320 or ECABU_c25510

200. Octanoate transport via diffusion (extracellular to periplasm)
   octanoate (n-C8:0) [extracellular space] <=> octanoate (n-C8:0) [periplasm]
   Genes: ECABU_c03420 or ECABU_c09680 or ECABU_c16320 or ECABU_c25510

201. ornithine transport via diffusion (extracellular to periplasm)
   Ornithine [extracellular space] <=> Ornithine [periplasm]
   Genes: ECABU_c03420 or ECABU_c09680 or ECABU_c16320 or ECABU_c25510

202. Orotate transport via diffusion (extracellular to periplasm)
   Orotate [extracellular space] <=> Orotate [periplasm]
   Genes: ECABU_c25510 or ECABU_c16320 or ECABU_c09680 or ECABU_c03420

203. phenethylacetaldehyde transport via diffusion (extracellular to periplasm)
   Phenylacetaldehyde [extracellular space] <=> Phenylacetaldehyde [periplasm]
   Genes: ECABU_c03420 or ECABU_c09680 or ECABU_c16320 or ECABU_c25510

204. phenethylamine transport via diffusion (extracellular to periplasm)
   Phenethylamine [extracellular space] <=> Phenethylamine [periplasm]
   Genes: ECABU_c03420 or ECABU_c09680 or ECABU_c16320 or ECABU_c25510

205. L-phenylalanine transport via diffusion (extracellular to periplasm)
   L-Phenylalanine [extracellular space] <=> L-Phenylalanine [periplasm]
   Genes: ECABU_c03420 or ECABU_c09680 or ECABU_c16320 or ECABU_c25510

206. phosphate transport via diffusion (extracellular to periplasm)
   Phosphate [extracellular space] <=> Phosphate [periplasm]
   Genes: ECABU_c03420 or ECABU_c09680 or ECABU_c16320 or ECABU_c25510

207. Pantothenate transport via diffusion (extracellular to periplasm)
   (R)-Pantothenate [extracellular space] <=> (R)-Pantothenate [periplasm]
   Genes: ECABU_c03420 or ECABU_c09680 or ECABU_c16320 or ECABU_c25510

208. propanal transport via diffusion (extracellular to periplasm)
   Propanal [extracellular space] <=> Propanal [periplasm]
   Genes: ECABU_c03420 or ECABU_c09680 or ECABU_c16320 or ECABU_c25510

209. propionate transport via diffusion
   Propionate (n-C3:0) [extracellular space] <=> Propionate (n-C3:0) [periplasm]
   Genes: ECABU_c16320 or ECABU_c09680 or ECABU_c25510 or ECABU_c03420

210. 3-phenylpropionate transport via diffusion (extracellular to periplasm)
   Phenylpropanoate [extracellular space] <=> Phenylpropanoate [periplasm]
   Genes: ECABU_c03420 or ECABU_c09680 or ECABU_c16320 or ECABU_c25510

211. Phosphonate transport via diffusion (extracellular to periplasm)
   Phosphonate [extracellular space] <=> Phosphonate [periplasm]
   Genes: ECABU_c03420 or ECABU_c09680 or ECABU_c16320 or ECABU_c25510

212. L-Prolinylglycine transport via diffusion (extracellular to periplasm)
   L-Prolinylglycine [extracellular space] <=> L-Prolinylglycine [periplasm]
   Genes: ECABU_c03420 or ECABU_c09680 or ECABU_c16320 or ECABU_c25510

213. L-proline transport via diffusion (extracellular to periplasm)
   L-Proline [extracellular space] <=> L-Proline [periplasm]
   Genes: ECABU_c16320 or ECABU_c25510 or ECABU_c03420 or ECABU_c09680

214. psicoselysine transporter via diffusion (extracellular)
   psicoselysine [extracellular space] <=> psicoselysine [periplasm]
   Genes: ECABU_c25510 or ECABU_c16320 or ECABU_c03420 or ECABU_c09680

215. phospho-L-serine transport via diffusion (extracellular to periplasm)
   O-Phospho-L-serine [extracellular space] <=> O-Phospho-L-serine [periplasm]
   Genes: ECABU_c03420 or ECABU_c09680 or ECABU_c16320 or ECABU_c25510

216. putrescine transport via diffusion (extracellular to periplasm)
   Putrescine [extracellular space] <=> Putrescine [periplasm]
   Genes: ECABU_c03420 or ECABU_c09680 or ECABU_c16320 or ECABU_c25510

217. pyridoxamine transport via diffusion (extracellular)
   Pyridoxamine [extracellular space] <=> Pyridoxamine [periplasm]
   Genes: ECABU_c25510 or ECABU_c09680 or ECABU_c16320 or ECABU_c03420

218. pyridoxine transport via diffusion (extracellular)
   Pyridoxine [extracellular space] <=> Pyridoxine [periplasm]
   Genes: ECABU_c25510 or ECABU_c09680 or ECABU_c16320 or ECABU_c03420

219. pyridoxal transport via diffusion (extracellular)
   Pyridoxal [extracellular space] <=> Pyridoxal [periplasm]
   Genes: ECABU_c25510 or ECABU_c09680 or ECABU_c16320 or ECABU_c03420

220. pyruvate transport via diffusion (extracellular to periplasm)
   Pyruvate [extracellular space] <=> Pyruvate [periplasm]
   Genes: ECABU_c03420 or ECABU_c09680 or ECABU_c16320 or ECABU_c25510

221. Quinate transport via diffusion (extracellular to periplasm)
   Quinate [extracellular space] <=> Quinate [periplasm]
   Genes: ECABU_c25510 or ECABU_c16320 or ECABU_c03420 or ECABU_c09680

222. Ribose 5-phosphate transport via diffusion (extracellular to periplasm)
   alpha-D-Ribose 5-phosphate [extracellular space] <=> alpha-D-Ribose 5-phosphate [periplasm]
   Genes: ECABU_c03420 or ECABU_c09680 or ECABU_c16320 or ECABU_c25510

223. ribose transport via diffusion (extracellular to periplasm)
   D-Ribose [extracellular space] <=> D-Ribose [periplasm]
   Genes: ECABU_c03420 or ECABU_c09680 or ECABU_c16320 or ECABU_c25510

224. L-rhamnose transport via diffusion (extracellular to periplasm)
   L-Rhamnose [extracellular space] <=> L-Rhamnose [periplasm]
   Genes: ECABU_c25510 or ECABU_c03420 or ECABU_c09680 or ECABU_c16320

225. D-sorbitol transport via diffusion (extracellular to periplasm)
   D-Sorbitol [extracellular space] <=> D-Sorbitol [periplasm]
   Genes: ECABU_c03420 or ECABU_c09680 or ECABU_c16320 or ECABU_c25510

226. selenate transport via diffusion (extracellular to periplasm)
   Selenate [extracellular space] <=> Selenate [periplasm]
   Genes: ECABU_c16320 or ECABU_c09680 or ECABU_c25510 or ECABU_c03420

227. L-serine transport via diffusion (extracellular to periplasm)
   L-Serine [extracellular space] <=> L-Serine [periplasm]
   Genes: ECABU_c03420 or ECABU_c09680 or ECABU_c16320 or ECABU_c25510

228. shikimate transport via diffusion (extracellular to periplasm)
   Shikimate [extracellular space] <=> Shikimate [periplasm]
   Genes: ECABU_c03420 or ECABU_c09680 or ECABU_c16320 or ECABU_c25510

229. selenite transport via diffusion (extracellular to periplasm)
   selenite [extracellular space] <=> selenite [periplasm]
   Genes: ECABU_c16320 or ECABU_c09680 or ECABU_c25510 or ECABU_c03420

230. SO2 transport via diffusion (extracellular to periplasm)
   sulfur dioxide [extracellular space] <=> sulfur dioxide [periplasm]
   Genes: ECABU_c03420 or ECABU_c09680 or ECABU_c16320 or ECABU_c25510

231. sulfite transport via diffusion (extracellular to periplasm)
   Sulfite [extracellular space] <=> Sulfite [periplasm]
   Genes: ECABU_c03420 or ECABU_c09680 or ECABU_c16320 or ECABU_c25510

232. sulfate transport via diffusion (extracellular to periplasm)
   Sulfate [extracellular space] <=> Sulfate [periplasm]
   Genes: ECABU_c03420 or ECABU_c09680 or ECABU_c16320 or ECABU_c25510

233. spermidine transport via diffusion (extracellular to periplasm)
   Spermidine [extracellular space] <=> Spermidine [periplasm]
   Genes: ECABU_c03420 or ECABU_c09680 or ECABU_c16320 or ECABU_c25510

234. succinate transport via diffusion (extracellular to periplasm)
   Succinate [extracellular space] <=> Succinate [periplasm]
   Genes: ECABU_c03420 or ECABU_c09680 or ECABU_c16320 or ECABU_c25510

235. sucrose transport transport via diffusion (extracellular to periplasm)
   Sucrose [extracellular space] <=> Sucrose [periplasm]
   Genes: ECABU_c03420 or ECABU_c09680 or ECABU_c16320 or ECABU_c25510

236. sulfoaceate transport via diffusion (extracellular to periplasm)
   sulfoacetate [extracellular space] <=> sulfoacetate [periplasm]
   Genes: ECABU_c16320 or ECABU_c25510 or ECABU_c03420 or ECABU_c09680

237. D-tartrate transport via diffusion (extracellular to periplasm)
   D-tartrate [extracellular space] <=> D-tartrate [periplasm]
   Genes: ECABU_c16320 or ECABU_c25510 or ECABU_c03420 or ECABU_c09680

238. Tartrate transport via diffusion (extracellular to periplasm)
   L-tartrate [extracellular space] <=> L-tartrate [periplasm]
   Genes: ECABU_c03420 or ECABU_c09680 or ECABU_c16320 or ECABU_c25510

239. taurine transport via diffusion (extracellular to periplasm)
   Taurine [extracellular space] <=> Taurine [periplasm]
   Genes: ECABU_c03420 or ECABU_c09680 or ECABU_c16320 or ECABU_c25510

240. Thiocyanate transport via diffusion (extracellular to periplasm)
   Thiocyanate [extracellular space] <=> Thiocyanate [periplasm]
   Genes: ECABU_c03420 or ECABU_c09680 or ECABU_c16320 or ECABU_c25510

241. thymidine transport via diffusion (extracellular to periplasm)
   Thymidine [extracellular space] <=> Thymidine [periplasm]
   Genes: ECABU_c03420 or ECABU_c09680 or ECABU_c16320 or ECABU_c25510

242. Thiamine transport via diffusion (extracellular to periplasm)
   Thiamin [extracellular space] <=> Thiamin [periplasm]
   Genes: ECABU_c03420 or ECABU_c09680 or ECABU_c16320 or ECABU_c25510

243. phospho-L-threonine transport via diffusion (extracellular to periplasm)
   L-Threonine O-3-phosphate [extracellular space] <=> L-Threonine O-3-phosphate [periplasm]
   Genes: ECABU_c03420 or ECABU_c09680 or ECABU_c16320 or ECABU_c25510

244. L-threonine transport via diffusion (extracellular to periplasm)
   L-Threonine [extracellular space] <=> L-Threonine [periplasm]
   Genes: ECABU_c03420 or ECABU_c09680 or ECABU_c16320 or ECABU_c25510

245. thymine transport via diffusion (extracellular to periplasm)
   Thymine [extracellular space] <=> Thymine [periplasm]
   Genes: ECABU_c09680 or ECABU_c16320 or ECABU_c25510 or ECABU_c03420

246. Trimethylamine N-oxide transport via diffusion (extracellular to periplasm)
   Trimethylamine N-oxide [extracellular space] <=> Trimethylamine N-oxide [periplasm]
   Genes: ECABU_c03420 or ECABU_c09680 or ECABU_c16320 or ECABU_c25510

247. Trimethylamine transport via diffusion (extracellular to periplasm)
   trimethylamine [extracellular space] <=> trimethylamine [periplasm]
   Genes: ECABU_c03420 or ECABU_c09680 or ECABU_c16320 or ECABU_c25510

248. trehalose transport via diffusion (extracellular to periplasm)
   Trehalose [extracellular space] <=> Trehalose [periplasm]
   Genes: ECABU_c03420 or ECABU_c09680 or ECABU_c16320 or ECABU_c25510

249. L-tryptophan transport via diffusion (extracellular to periplasm)
   L-Tryptophan [extracellular space] <=> L-Tryptophan [periplasm]
   Genes: ECABU_c03420 or ECABU_c09680 or ECABU_c16320 or ECABU_c25510

250. thiosulfate transport via diffusion (extracellular to periplasm)
   Thiosulfate [extracellular space] <=> Thiosulfate [periplasm]
   Genes: ECABU_c03420 or ECABU_c09680 or ECABU_c16320 or ECABU_c25510

251. Tetracycline transport via diffusion (extracellular to periplasm)
   tetracycline [extracellular space] <=> tetracycline [periplasm]
   Genes: ECABU_c16320 or ECABU_c25510 or ECABU_c09680 or ECABU_c03420

252. tungstate transport via diffusion (extracellular to periplasm)
   tungstate [extracellular space] <=> tungstate [periplasm]
   Genes: ECABU_c25510 or ECABU_c16320 or ECABU_c03420 or ECABU_c09680

253. tyramine transport via diffusion (extracellular to periplasm)
   Tyramine [extracellular space] <=> Tyramine [periplasm]
   Genes: ECABU_c03420 or ECABU_c09680 or ECABU_c16320 or ECABU_c25510

254. phopho-L-tyrosine transport via diffusion (extracellular to periplasm)
   Phosphotyrosine [extracellular space] <=> Phosphotyrosine [periplasm]
   Genes: ECABU_c25510 or ECABU_c03420 or ECABU_c09680 or ECABU_c16320

255. L-tyrosine transport via diffusion (extracellular to periplasm)
   L-Tyrosine [extracellular space] <=> L-Tyrosine [periplasm]
   Genes: ECABU_c03420 or ECABU_c09680 or ECABU_c16320 or ECABU_c25510

256. UDP-N-acetyl-D-glucosamine transport via diffusion (extracellular to periplasm)
   UDP-N-acetyl-D-glucosamine [extracellular space] <=> UDP-N-acetyl-D-glucosamine [periplasm]
   Genes: ECABU_c03420 or ECABU_c09680 or ECABU_c16320 or ECABU_c25510

257. UDP-N-acetyl-D-galactosamine transport via diffusion (extracellular to periplasm)
   UDP-N-acetyl-D-galactosamine [extracellular space] <=> UDP-N-acetyl-D-galactosamine [periplasm]
   Genes: ECABU_c03420 or ECABU_c09680 or ECABU_c16320 or ECABU_c25510

258. UDPgalactose transport via diffusion (extracellular to periplasm)
   UDPgalactose [extracellular space] <=> UDPgalactose [periplasm]
   Genes: ECABU_c03420 or ECABU_c09680 or ECABU_c16320 or ECABU_c25510

259. UDP-D-glucuronate transport via diffusion (extracellular to periplasm)
   UDP-D-glucuronate [extracellular space] <=> UDP-D-glucuronate [periplasm]
   Genes: ECABU_c03420 or ECABU_c09680 or ECABU_c16320 or ECABU_c25510

260. UDPglucose transport via diffusion (extracellular to periplasm)
   UDPglucose [extracellular space] <=> UDPglucose [periplasm]
   Genes: ECABU_c03420 or ECABU_c09680 or ECABU_c16320 or ECABU_c25510

261. UMP transport via diffusion (extracellular to periplasm)
   UMP [extracellular space] <=> UMP [periplasm]
   Genes: ECABU_c09680 or ECABU_c16320 or ECABU_c25510 or ECABU_c03420

262. uracil transport via diffusion (extracellular to periplasm)
   Uracil [extracellular space] <=> Uracil [periplasm]
   Genes: ECABU_c03420 or ECABU_c09680 or ECABU_c16320 or ECABU_c25510

263. Urea transport via diffusion (extracellular to periplasm)
   Urea [extracellular space] <=> Urea [periplasm]
   Genes: ECABU_c03420 or ECABU_c09680 or ECABU_c16320 or ECABU_c25510

264. L-valine transport via diffusion (extracellular to periplasm)
   L-Valine [extracellular space] <=> L-Valine [periplasm]
   Genes: ECABU_c03420 or ECABU_c09680 or ECABU_c16320 or ECABU_c25510

265. xanthine transport via diffusion (extracellular to periplasm)
   Xanthine [extracellular space] <=> Xanthine [periplasm]
   Genes: ECABU_c03420 or ECABU_c09680 or ECABU_c16320 or ECABU_c25510

266. XMP transport via diffusion (extracellular to periplasm)
   Xanthosine 5'-phosphate [extracellular space] <=> Xanthosine 5'-phosphate [periplasm]
   Genes: ECABU_c03420 or ECABU_c09680 or ECABU_c16320 or ECABU_c25510

267. xanthosine transport via diffusion (extracellular to periplasm)
   Xanthosine [extracellular space] <=> Xanthosine [periplasm]
   Genes: ECABU_c03420 or ECABU_c09680 or ECABU_c16320 or ECABU_c25510

268. L-xylulose transport via diffusion (extracellular to periplasm)
   L-Xylulose [extracellular space] <=> L-Xylulose [periplasm]
   Genes: ECABU_c03420 or ECABU_c09680 or ECABU_c16320 or ECABU_c25510

269. D-xylose transport via diffusion (extracellular to periplasm)
   D-Xylose [extracellular space] <=> D-Xylose [periplasm]
   Genes: ECABU_c03420 or ECABU_c09680 or ECABU_c16320 or ECABU_c25510

270. zinc (Zn+2) transport via diffusion (extracellular to periplasm)
   Zinc [extracellular space] <=> Zinc [periplasm]
   Genes: ECABU_c03420 or ECABU_c09680 or ECABU_c16320 or ECABU_c25510

271. D-arabinose transport via diffusion (extracellular to periplasm)
   D-Arabinose [extracellular space] <=> D-Arabinose [periplasm]
   Genes: ECABU_c03420 or ECABU_c09680 or ECABU_c16320 or ECABU_c25510